One subsystem of Rpom_02 (C-CoMP-STC/rpom-fba), a genome-scale metabolic model of an organism or community that the file does not name: 3 reactions.
The model file names no subsystems; reactions are grouped by the subsystem or pathway that their identifiers have in BiGG, VMH, KEGG or MetaCyc, so a group may be only a fragment of its pathway.

1. 2-methylcitrate oxaloacetate-lyase, EC 2.3.3.5
   oxaloacetate + propanoyl-CoA + H2O → CoA + (2S,3S)-2-methylcitrate + H+  (cytosol)

2. (2S,3R)-3-Hydroxybutane-1,2,3-tricarboxylate hydro-lyase, EC 4.2.1.99
   cis-2-methylaconitate + H2O → (2R,3S)-2-methylisocitrate  (cytosol)

3. (2S,3R)-3-Hydroxybutane-1,2,3-tricarboxylate pyruvate-lyase, EC 4.1.3.30
   (2R,3S)-2-methylisocitrate → pyruvate + succinate  (cytosol)

Subsystem: 2-methylcitrate cycle II